One subsystem of nl1_transposed_filled_constrained (YahyaFarooqi/AntiGEM), a genome-scale metabolic model of Bacillus subtilis subsp. subtilis str. 168: 10 reactions and 15 genes.
The model file names no subsystems; reactions are grouped by the subsystem or pathway that their identifiers have in BiGG, VMH, KEGG or MetaCyc, so a group may be only a fragment of its pathway.

reaction | equation | compartment | EC | gene rule | PMID
Acetylglutamate kinase | N-Acetyl-L-glutamate + ATP => N-Acetyl-L-glutamyl 5-phosphate + ADP | cytosol | 2.7.2.8 | argB | -
N-acetyl-g-glutamyl-phosphate reductase | N-Acetyl-L-glutamate 5-semialdehyde + NADP+ + Phosphate <=> N-Acetyl-L-glutamyl 5-phosphate + H+ + NADPH | cytosol | 1.2.1.38 | argC | -
Acetylornithine transaminase | N2-Acetyl-L-ornithine + 2-Oxoglutarate <=> N-Acetyl-L-glutamate 5-semialdehyde + L-Glutamate | cytosol | 2.6.1.11 | argD | -
Glutamate 5-kinase | ATP + L-Glutamate => ADP + L-Glutamate 5-phosphate | cytosol | 2.7.2.11 | proB or proJ | -
Glutamate-5-semialdehyde dehydrogenase | L-Glutamate 5-phosphate + H+ + NADPH => L-Glutamate 5-semialdehyde + NADP+ + Phosphate | cytosol | 1.2.1.41 | proA | -
L-glutamate 5-semialdehyde dehydratase (spontaneous) | L-Glutamate 5-semialdehyde <=> 1-Pyrroline-5-carboxylate + H2O + H+ | cytosol | - | - | -
Pyrroline-5-carboxylate reductase | 1-Pyrroline-5-carboxylate + 2 H+ + NADPH => NADP+ + L-Proline | cytosol | 1.5.1.2 | proCC or proH or proI | -
Argininosuccinate synthase | L-Aspartate + ATP + L-Citrulline <=> AMP + N(omega)-(L-Arginino)succinate + H+ + Diphosphate | cytosol | 6.3.4.5 | argG | -
Argininosuccinate lyase | N(omega)-(L-Arginino)succinate <=> L-Arginine + Fumarate | cytosol | 4.3.2.1 | argH | -
Carbamoyl-phosphate synthase (glutamine-hydrolysing) | 2 ATP + L-Glutamine + H2O + Bicarbonate => 2 ADP + Carbamoyl phosphate + L-Glutamate + 2 H+ + Phosphate | cytosol | 6.3.5.5 | (carA and carB) or (pyrAA and pyrAB) | -

Subsystem: Arginine and proline metabolism